AAA027M14 (celawson87/reverseEcology): Reactions with no subsystem
Organism: an organism or community that the file does not name
99 reactions and 34 genes.

- H2O + H+ + met-L-ala-L <-> L-Alanine + L-Methionine in the cytosol. aminopeptidase, encoded by AAA027M14_CDS_204.
- H2O + ala-L-Thr-L <-> L-Alanine + L-Threonine in the cytosol. aminopeptidase, encoded by AAA027M14_CDS_204.
- H2O + ala-L-glu-L <-> L-Glutamate + L-Alanine in the cytosol. aminopeptidase, encoded by AAA027M14_CDS_204.
- H2O + gly-glu-L <-> L-Glutamate + Glycine in the cytosol. aminopeptidase, encoded by AAA027M14_CDS_204.
- H2O + gly-asp-L <-> Glycine + L-Aspartate in the cytosol. aminopeptidase (EC 3.4.13.18), encoded by AAA027M14_CDS_204.
- H2O + Gly-Cys <-> Glycine + L-Cysteine in the cytosol. Gly-Cys aminopeptidase (EC 3.4.11.2), encoded by AAA027M14_CDS_204.
- H2O + gly-asn-L <-> Glycine + L-Asparagine in the cytosol. aminopeptidase, encoded by AAA027M14_CDS_204.
- H2O + Gly-Leu <-> Glycine + L-Leucine in the cytosol. Gly-Leu aminopeptidase (EC 3.4.11.2), encoded by AAA027M14_CDS_204.
- H2O + L-alanylglycine <-> Glycine + L-Alanine in the cytosol. aminopeptidase (EC 3.4.13.18), encoded by AAA027M14_CDS_204.
- H2O + Gly-Gln <-> Glycine + L-Glutamine in the cytosol. aminopeptidase (EC 3.4.13.18), encoded by AAA027M14_CDS_204.
- H2O + Gly-Phe <-> Glycine + L-Phenylalanine in the cytosol. Gly-Phe aminopeptidase (EC 3.4.11.2), encoded by AAA027M14_CDS_204.
- H2O + Gly-Tyr <-> Glycine + L-Tyrosine in the cytosol. Gly-Try aminopeptidase (EC 3.4.11.2), encoded by AAA027M14_CDS_204.
- H2O + Gly-Met <-> Glycine + L-Methionine in the cytosol. aminopeptidase (EC 3.4.13.18), encoded by AAA027M14_CDS_204.
- ATP + L-Tyrosine + L-Cysteine + 1-deoxy-D-xylulose5-phosphate -> H2O + CO2 + PPi + AMP + L-Alanine + 4-Methyl-5--2-phosphoethyl-thiazole + 4-Hydroxy-benzylalcohol in the cytosol. thiazole phosphate synthesis, encoded by AAA027M14_CDS_217 and unknown genes.
- H2O + ala-L-asp-L <-> L-Alanine + L-Aspartate in the cytosol. aminopeptidase (EC 3.4.13.18), encoded by AAA027M14_CDS_204.
- H2O + Ala-His <-> L-Alanine + L-Histidine in the cytosol. aminopeptidase (EC 3.4.13.18), encoded by AAA027M14_CDS_204.
- H2O + Ala-Gln <-> L-Alanine + L-Glutamine in the cytosol. aminopeptidase (EC 3.4.13.18), encoded by AAA027M14_CDS_204.
- Succinate + H+ + Cystathionine <-> L-Cysteine + O-Succinyl-L-homoserine in the cytosol. O-Succinyl-L-homoserine succinate-lyase (adding cysteine) (EC 2.5.1.48), encoded by AAA027M14_CDS_244.
- H2O + LACT <-> D-Glucose + Galactose in the cytosol. Lactose galactohydrolase (EC 3.2.1.108, 3.2.1.23), encoded by AAA027M14_CDS_785.
- O2 + 2 Isobutyryl-CoA -> 2 H2O + 2 Methacrylyl-CoA in the cytosol. 2-Methylpropanoyl-CoA:oxygen 2,3-oxidoreductase (EC 1.3.99.2), encoded by AAA027M14_CDS_394.
- H2O + NAD + Glyoxalate <-> NADH + 2 H+ + Oxalate in the cytosol. aldehyde dehydrogenase (glyoxylate, NAD), encoded by AAA027M14_CDS_34.
- NADPH + H+ + 10-methyl-3-oxo-undecanoyl-ACP <-> NADP + 10-methyl-3-hydroxy-undecanoyl-ACP in the cytosol. 10-methyl-3-oxo-undecanoyl-ACP:NADP+ oxidoreductase (EC 1.1.1.0), encoded by AAA027M14_CDS_735 or AAA027M14_CDS_298 or AAA027M14_CDS_292 or AAA027M14_CDS_9.
- ATP + H2CO3 + AIR -> ADP + Phosphate + H+ + 5'-Phosphoribosyl-4-carboxy-5-aminoimidazole in the cytosol. NCAIR synthetase and NCAIR mutase, encoded by AAA027M14_CDS_194 and AAA027M14_CDS_193.
- NADPH + H+ + 10-methyl-3-oxo-dodecanoyl-ACP <-> NADP + 10-methyl-3-hydroxy-dodecanoyl-ACP in the cytosol. 10-methyl-3-oxo-dodecanoyl-ACP:NADP+ oxidoreductase (EC 1.1.1.0), encoded by AAA027M14_CDS_735 or AAA027M14_CDS_298 or AAA027M14_CDS_292 or AAA027M14_CDS_9.
- CTP + 1,2-diisohexadecanoyl-sn-glycerol 3-phosphate <-> PPi + CDP-1,2-diisohexadecanoylglycerol in the cytosol. isohexadecanoyl-phosphatidate cytidylyltransferase (EC 2.7.7.41), encoded by AAA027M14_CDS_649.
- Glycerol-3-phosphate + CDP-1,2-diisohexadecanoylglycerol <-> CMP + Diisohexadecanoylphosphatidylglycerophosphate in the cytosol. isohexadecanoyl-CDPdiacylglycerol:sn-glycerol-3-phosphate 3-phosphatidyltransferase (EC 2.7.8.5), encoded by AAA027M14_CDS_6.
- CTP + 1,2-dioctadecanoyl-sn-glycerol 3-phosphate <-> PPi + CDP-1,2-dioctadecanoylglycerol in the cytosol. CDP-diacylglycerol synthetase (n-C18:0) (EC 2.7.7.41), encoded by AAA027M14_CDS_649.
- Glycerol-3-phosphate + CDP-1,2-dioctadecanoylglycerol <-> CMP + Phosphatidylglycerophosphate dioctadecanoyl in the cytosol. Phosphatidylglycerol synthase (n-C18:0) (EC 2.7.8.5), encoded by AAA027M14_CDS_6.
- Undecaprenyl-diphospho-N-acetylmuramoyl--N-acetylglucosamine-L-ala-D-glu-meso-2-6-diaminopimeloyl-D-ala-D-ala + Peptidoglycan polymer (n-1 subunits) <-> Bactoprenyl diphosphate + Peptidoglycan polymer (n subunits) in the cytosol. Peptidoglycan subunit synthesis, encoded by AAA027M14_CDS_558.
- NADPH + H+ + 12-methyl-3-oxo-tetra-decanoyl-ACP <-> NADP + 12-methyl-3-hydroxy-tetra-decanoyl-ACP in the cytosol. 12-methyl-3-oxo-tetra-decanoyl-ACP:NADP+ oxidoreductase (EC 1.1.1.0), encoded by AAA027M14_CDS_735 or AAA027M14_CDS_298 or AAA027M14_CDS_292 or AAA027M14_CDS_9.
- 24 UDP-N-acetylglucosamine + Myristoyllipoteichoic acid (n=24), linked, unsubstituted <-> 24 UDP + Myristoyllipoteichoic acid (n=24), linked, N-acetyl-D-glucosamine in the cytosol. myristoyl-lipoteichoic acid synthesis (n=24), linked, N-acetylglucosamine substituted (EC 2.7.8.-), encoded by AAA027M14_CDS_317 or AAA027M14_CDS_67.
- 24 UDP-N-acetylglucosamine + Anteisoheptadecanoyllipoteichoic acid (n=24), linked, unsubstituted <-> 24 UDP + Anteisoheptadecanoyllipoteichoic acid (n=24), linked, N-acetyl-D-glucosamine in the cytosol. anteisoheptadecanoyl-lipoteichoic acid synthesis (n=24), linked, N-acetylglucosamine substituted (EC 2.7.8.-), encoded by AAA027M14_CDS_317 or AAA027M14_CDS_67.
- NADPH + H+ + 5-methyl-3-oxo-hexanoyl-ACP <-> NADP + 5-methyl-3-hydroxy-hexanoyl-ACP in the cytosol. 5-methyl-3-oxo-hexanoyl-ACP:NADP+ oxidoreductase (EC 1.1.1.0), encoded by AAA027M14_CDS_735 or AAA027M14_CDS_298 or AAA027M14_CDS_292 or AAA027M14_CDS_9.
- CTP + 1,2-dianteisoheptadecanoyl-sn-glycerol 3-phosphate <-> PPi + CDP-1,2-dianteisoheptadecanoylglycerol in the cytosol. anteisoheptadecanoyl-phosphatidate cytidylyltransferase (EC 2.7.7.41), encoded by AAA027M14_CDS_649.
- Glycerol-3-phosphate + CDP-1,2-dianteisoheptadecanoylglycerol <-> CMP + Dianteisoheptadecanoylphosphatidylglycerophosphate in the cytosol. anteisoheptadecanoyl-CDPdiacylglycerol:sn-glycerol-3-phosphate 3-phosphatidyltransferase (EC 2.7.8.5), encoded by AAA027M14_CDS_6.
- CTP + 1,2-ditetradec-7-enoyl-sn-glycerol 3-phosphate <-> PPi + CDP-1,2-ditetradec-7-enoylglycerol in the cytosol. CDP-diacylglycerol synthetase (n-C14:1) (EC 2.7.7.41), encoded by AAA027M14_CDS_649.
- Glycerol-3-phosphate + CDP-1,2-ditetradec-7-enoylglycerol <-> CMP + Phosphatidylglycerophosphate ditetradec-7-enoyl in the cytosol. Phosphatidylglycerol synthase (n-C14:1) (EC 2.7.8.5), encoded by AAA027M14_CDS_6.
- H2O + Glycerophosphoglycerol -> Glycerol-3-phosphate + Glycerol in the cytosol. Glycerophosphodiester phosphodiesterase (Glycerophosphoglycerol) (EC 3.1.4.46), encoded by AAA027M14_CDS_790.
- Glycerol-3-phosphate + CDP-1,2-diisoheptadecanoylglycerol <-> CMP + Diisoheptadecanoylphosphatidylglycerophosphate in the cytosol. isoheptadecanoyl-CDPdiacylglycerol:sn-glycerol-3-phosphate 3-phosphatidyltransferase (EC 2.7.8.5), encoded by AAA027M14_CDS_6.
- Glycerol-3-phosphate + CDP-1,2-dihexadecanoylglycerol <-> CMP + Phosphatidylglycerophosphate dihexadecanoyl in the cytosol. Phosphatidylglycerol synthase (n-C16:0) (EC 2.7.8.5), encoded by AAA027M14_CDS_6.
- Glycerol-3-phosphate + CDP-1,2-dianteisopentadecanoylglycerol <-> CMP + Dianteisopentadecanoylphosphatidylglycerophosphate in the cytosol. anteisopentadecanoyl-CDPdiacylglycerol:sn-glycerol-3-phosphate 3-phosphatidyltransferase (EC 2.7.8.5), encoded by AAA027M14_CDS_6.
- Glycerol-3-phosphate + CDP-1,2-dioctadec-11-enoylglycerol <-> CMP + Phosphatidylglycerophosphate dioctadec-11-enoyl in the cytosol. Phosphatidylglycerol synthase (n-C18:1) (EC 2.7.8.5), encoded by AAA027M14_CDS_6.
- Glycerol-3-phosphate + CDP-1,2-didodecanoylglycerol <-> CMP + Phosphatidylglycerophosphate didodecanoyl in the cytosol. Phosphatidylglycerol synthase (n-C12:0) (EC 2.7.8.5), encoded by AAA027M14_CDS_6.
- Glycerol-3-phosphate + CDP-1,2-diisotetradecanoylglycerol <-> CMP + Diisotetradecanoylphosphatidylglycerophosphate in the cytosol. isotetradecanoyl-CDPdiacylglycerol:sn-glycerol-3-phosphate 3-phosphatidyltransferase (EC 2.7.8.5), encoded by AAA027M14_CDS_6.
- Glycerol-3-phosphate + CDP-1,2-dihexadec-9-enoylglycerol <-> CMP + Phosphatidylglycerophosphate dihexadec-9-enoyl in the cytosol. Phosphatidylglycerol synthase (n-C16:1) (EC 2.7.8.5), encoded by AAA027M14_CDS_6.
- Glycerol-3-phosphate + CDP-1,2-ditetradecanoylglycerol <-> CMP + Phosphatidylglycerophosphate ditetradecanoyl in the cytosol. Phosphatidylglycerol synthase (n-C14:0) (EC 2.7.8.5), encoded by AAA027M14_CDS_6.
- Glycerol-3-phosphate + CDP-1,2-diisopentadecanoylglycerol <-> CMP + Diisopentadecanoylphosphatidylglycerophosphate in the cytosol. isopentadecanoyl-CDPdiacylglycerol:sn-glycerol-3-phosphate 3-phosphatidyltransferase (EC 2.7.8.5), encoded by AAA027M14_CDS_6.
- NADPH + H+ + 11-methyl-3-oxo-dodecanoyl-ACP <-> NADP + 11-methyl-3-hydroxy-dodecanoyl-ACP in the cytosol. 11-methyl-3-oxo-dodecanoyl-ACP:NADP+ oxidoreductase (EC 1.1.1.0), encoded by AAA027M14_CDS_735 or AAA027M14_CDS_298 or AAA027M14_CDS_292 or AAA027M14_CDS_9.
- ALCTT <-> 2-Oxo-3-hydroxyisovalerate in the cytosol. 2-Acetolactate methylmutase (EC 5.4.99.3), encoded by AAA027M14_CDS_660.
- CTP + 1,2-dihexadecanoyl-sn-glycerol 3-phosphate <-> PPi + CDP-1,2-dihexadecanoylglycerol in the cytosol. CDP-diacylglycerol synthetase (n-C16:0) (EC 2.7.7.41), encoded by AAA027M14_CDS_649.
- NADPH + H+ + 3-Oxooctodecanoyl-ACP <-> NADP + 3-Hydroxyoctodecanoyl-ACP in the cytosol. 3-Hydroxyoctodecanoyl-ACP:NADP+ oxidoreductase (EC 1.1.1.0), encoded by AAA027M14_CDS_735 or AAA027M14_CDS_298 or AAA027M14_CDS_292 or AAA027M14_CDS_9.
- CTP + 1,2-dioctadec-11-enoyl-sn-glycerol 3-phosphate <-> PPi + CDP-1,2-dioctadec-11-enoylglycerol in the cytosol. CDP-diacylglycerol synthetase (n-C18:1) (EC 2.7.7.41), encoded by AAA027M14_CDS_649.
- NADPH + H+ + 8-methyl-3-oxo-decanoyl-ACP <-> NADP + 8-methyl-3-hydroxy-decanoyl-ACP in the cytosol. 8-methyl-3-oxo-decanoyl-ACP:NADP+ oxidoreductase (EC 1.1.1.0), encoded by AAA027M14_CDS_735 or AAA027M14_CDS_298 or AAA027M14_CDS_292 or AAA027M14_CDS_9.
- 24 UDP-N-acetylglucosamine + Isohexadecanoyllipoteichoic acid (n=24), linked, unsubstituted <-> 24 UDP + Isohexadecanoyllipoteichoic acid (n=24), linked, N-acetyl-D-glucosamine in the cytosol. isohexadecanoyl-lipoteichoic acid synthesis (n=24), linked, N-acetylglucosamine substituted (EC 2.7.8.-), encoded by AAA027M14_CDS_317 or AAA027M14_CDS_67.
- NADPH + H+ + 8-methyl-3-oxo-nonanoyl-ACP <-> NADP + 8-methyl-3-hydroxy-nonanoyl-ACP in the cytosol. 8-methyl-3-oxo-nonanoyl-ACP:NADP+ oxidoreductase (EC 1.1.1.0), encoded by AAA027M14_CDS_735 or AAA027M14_CDS_298 or AAA027M14_CDS_292 or AAA027M14_CDS_9.
- 24 UDP-N-acetylglucosamine + Stearoyllipoteichoic acid (n=24), linked, unsubstituted <-> 24 UDP + Stearoyllipoteichoic acid (n=24), linked, N-acetyl-D-glucosamine in the cytosol. stearoyl-lipoteichoic acid synthesis (n=24), linked, N-acetylglucosamine substituted (EC 2.7.8.-), encoded by AAA027M14_CDS_317 or AAA027M14_CDS_67.
- NADPH + H+ + 9-methyl-3-oxo-decanoyl-ACP <-> NADP + 9-methyl-3-hydroxy-decanoyl-ACP in the cytosol. 9-methyl-3-oxo-decanoyl-ACP:NADP+ oxidoreductase (EC 1.1.1.0), encoded by AAA027M14_CDS_735 or AAA027M14_CDS_298 or AAA027M14_CDS_292 or AAA027M14_CDS_9.
- H2O2 + trdrd -> 2 H2O + trdox in the cytosol. hydrogen peroxide reductase (thioredoxin) (EC 1.11.1.-), encoded by AAA027M14_CDS_550.
- CTP + 1,2-diisotetradecanoyl-sn-glycerol 3-phosphate <-> PPi + CDP-1,2-diisotetradecanoylglycerol in the cytosol. isotetradecanoyl-phosphatidate cytidylyltransferase (EC 2.7.7.41), encoded by AAA027M14_CDS_649.
- H2O + ATP + GTP + Sulfate <-> Phosphate + PPi + GDP + APS in the cytosol. Sulfate adenyltransferase, encoded by unknown gene and AAA027M14_CDS_11.
- NADH + H+ + 2-Demethylmenaquinone 8 -> NAD + 2-Demethylmenaquinol 8 in the cytosol. NADH dehydrogenase (demethylmenaquinone-8 & 0 protons) (EC 1.6.5.2, 1.6.5.3), encoded by AAA027M14_CDS_788.
- L-Lactate + Ubiquinone-8 -> Pyruvate + Ubiquinol-8 in the cytosol. L-Lactate dehydrogenase (ubiquinone) (EC 1.1.2.3), encoded by AAA027M14_CDS_795.
- TPP + ALCTT <-> Pyruvate + 2-Hydroxyethyl-ThPP in the cytosol. 2-Acetolactate pyruvate-lyase (carboxylating) (EC 2.2.1.6), encoded by AAA027M14_CDS_662 and AAA027M14_CDS_661.
- 2-Oxobutyrate + 2-Hydroxyethyl-ThPP <-> TPP + 2-Aceto-2-hydroxybutanoate in the cytosol. (S)-2-Aceto-2-hydroxybutanoate pyruvate-lyase (carboxylating) (EC 2.2.1.6), encoded by AAA027M14_CDS_662 and AAA027M14_CDS_661.
- NADPH + H+ + 12-methyl-3-oxo-tridecanoyl-ACP <-> NADP + 12-methyl-3-hydroxy-tridecanoyl-ACP in the cytosol. 12-methyl-3-oxo-tridecanoyl-ACP:NADP+ oxidoreductase (EC 1.1.1.0), encoded by AAA027M14_CDS_735 or AAA027M14_CDS_298 or AAA027M14_CDS_292 or AAA027M14_CDS_9.
- NADPH + H+ + 6-methyl-3-oxo-octanoyl-ACP <-> NADP + 6-methyl-3-hydroxy-octanoyl-ACP in the cytosol. 6-methyl-3-oxo-octanoyl-ACP:NADP+ oxidoreductase (EC 1.1.1.0), encoded by AAA027M14_CDS_735 or AAA027M14_CDS_298 or AAA027M14_CDS_292 or AAA027M14_CDS_9.
- NADPH + H+ + 14-methyl-3-oxo-pentadecanoyl-ACP <-> NADP + 14-methyl-3-hydroxy-pentadecanoyl-ACP in the cytosol. 14-methyl-3-oxo-pentadecanoyl-ACP:NADP+ oxidoreductase (EC 1.1.1.0), encoded by AAA027M14_CDS_735 or AAA027M14_CDS_298 or AAA027M14_CDS_292 or AAA027M14_CDS_9.
- CTP + 1,2-ditetradecanoyl-sn-glycerol 3-phosphate <-> PPi + CDP-1,2-ditetradecanoylglycerol in the cytosol. CDP-diacylglycerol synthetase (n-C14:0) (EC 2.7.7.41), encoded by AAA027M14_CDS_649.
- NADH + H+ + Menaquinone 8 -> NAD + Menaquinol 8 in the cytosol. NADH dehydrogenase (menaquinone-8 & 0 protons) (EC 1.6.5.3), encoded by AAA027M14_CDS_788.
- NADPH + H+ + 4-methyl-3-oxo-pentanoyl-ACP <-> NADP + 4-methyl-3-hydroxy-pentanoyl-ACP in the cytosol. 4-methyl-3-oxo-pentanoyl-ACP:NADP+ oxidoreductase (EC 1.1.1.0), encoded by AAA027M14_CDS_735 or AAA027M14_CDS_298 or AAA027M14_CDS_292 or AAA027M14_CDS_9.
- NADH + H+ + 2-C-methyl-D-erythritol2-4-cyclodiphosphate -> H2O + NAD + 1-Hydroxy-2-methyl-2-butenyl 4-diphosphate in the cytosol. MECDPDH, encoded by AAA027M14_CDS_637.
- dATP + GMP <-> GDP + dADP in the cytosol. guanylate kinase (GMP:dATP), encoded by AAA027M14_CDS_609.
- CTP + 1,2-diisopentadecanoyl-sn-glycerol 3-phosphate <-> PPi + CDP-1,2-diisopentadecanoylglycerol in the cytosol. isopentadecanoyl-phosphatidate cytidylyltransferase (EC 2.7.7.41), encoded by AAA027M14_CDS_649.
- ATP + D-Fructose <-> ADP + D-fructose-6-phosphate in the cytosol. ATP:D-fructose 6-phosphotransferase (EC 2.7.1.1, 2.7.1.4), encoded by AAA027M14_CDS_686.
- 24 UDP-N-acetylglucosamine + Palmitoyllipoteichoic acid (n=24), linked, unsubstituted <-> 24 UDP + Palmitoyllipoteichoic acid (n=24), linked, N-acetyl-D-glucosamine in the cytosol. palmitoyl-lipoteichoic acid synthesis (n=24), linked, N-acetylglucosamine substituted (EC 2.7.8.-), encoded by AAA027M14_CDS_317 or AAA027M14_CDS_67.
- NADP + H+ + Reducedferredoxin <-> NADPH + Oxidizedferredoxin in the cytosol. Ferredoxin:NADP+ oxidoreductase (EC 1.18.1.2), encoded by AAA027M14_CDS_15.
- 24 UDP-N-acetylglucosamine + Isotetradecanoyllipoteichoic acid (n=24), linked, unsubstituted <-> 24 UDP + Isotetradecanoyllipoteichoic acid (n=24), linked, N-acetyl-D-glucosamine in the cytosol. isotetradecanoyl-lipoteichoic acid synthesis (n=24), linked, N-acetylglucosamine substituted (EC 2.7.8.-), encoded by AAA027M14_CDS_317 or AAA027M14_CDS_67.
- NADPH + H+ + 13-methyl-3-oxo-tetra-decanoyl-ACP <-> NADP + 13-methyl-3-hydroxy-tetra-decanoyl-ACP in the cytosol. 13-methyl-3-oxo-tetra-decanoyl-ACP:NADP+ oxidoreductase (EC 1.1.1.0), encoded by AAA027M14_CDS_735 or AAA027M14_CDS_298 or AAA027M14_CDS_292 or AAA027M14_CDS_9.
- L-Lactate + Menaquinone 8 -> Pyruvate + Menaquinol 8 in the cytosol. L-Lactate dehydrogenase (menaquinone) (EC 1.1.2.3), encoded by AAA027M14_CDS_795.
- 24 UDP-N-acetylglucosamine + Isoheptadecanoyllipoteichoic acid (n=24), linked, unsubstituted <-> 24 UDP + Isoheptadecanoyllipoteichoic acid (n=24), linked, N-acetyl-D-glucosamine in the cytosol. isoheptadecanoyl-lipoteichoic acid synthesis (n=24), linked, N-acetylglucosamine substituted (EC 2.7.8.-), encoded by AAA027M14_CDS_317 or AAA027M14_CDS_67.
- H2O + NAD + Aminoacetaldehyde -> NADH + Glycine + 2 H+ in the cytosol. aldehyde dehydrogenase (aminoacetaldehyde, NAD), encoded by AAA027M14_CDS_34.
- H2O + gly-pro-L -> Glycine + H+ + L-Proline in the cytosol. aminopeptidase, encoded by AAA027M14_CDS_204.
- H2O + Ala-Leu -> L-Alanine + L-Leucine in the cytosol. aminopeptidase (EC 3.4.13.18), encoded by AAA027M14_CDS_204.
- CTP + 1,2-didodecanoyl-sn-glycerol 3-phosphate <-> PPi + CDP-1,2-didodecanoylglycerol in the cytosol. CDP-diacylglycerol synthetase (n-C12:0) (EC 2.7.7.41), encoded by AAA027M14_CDS_649.
- NADPH + H+ + 4-methyl-3-oxo-hexanoyl-ACP <-> NADP + 4-methyl-3-hydroxy-hexanoyl-ACP in the cytosol. 4-methyl-3-oxo-hexanoyl-ACP:NADP+ oxidoreductase (EC 1.1.1.0), encoded by AAA027M14_CDS_735 or AAA027M14_CDS_298 or AAA027M14_CDS_292 or AAA027M14_CDS_9.
- 24 UDP-N-acetylglucosamine + Anteisopentadecanoyllipoteichoic acid (n=24), linked, unsubstituted <-> 24 UDP + Anteisopentadecanoyllipoteichoic acid (n=24), linked, N-acetyl-D-glucosamine in the cytosol. anteisopentadecanoyl-lipoteichoic acid synthesis (n=24), linked, N-acetylglucosamine substituted (EC 2.7.8.-), encoded by AAA027M14_CDS_317 or AAA027M14_CDS_67.
- NADPH + H+ + 6-methyl-3-oxo-heptanoyl-ACP <-> NADP + 6-methyl-3-hydroxy-heptanoyl-ACP in the cytosol. 6-methyl-3-oxo-heptanoyl-ACP:NADP+ oxidoreductase (EC 1.1.1.0), encoded by AAA027M14_CDS_735 or AAA027M14_CDS_298 or AAA027M14_CDS_292 or AAA027M14_CDS_9.
- NADPH + H+ + 15-methyl-3-oxo-hexa-decanoyl-ACP <-> NADP + 15-methyl-3-hydroxy-hexa-decanoyl-ACP in the cytosol. 15-methyl-3-oxo-hexa-decanoyl-ACP:NADP+ oxidoreductase (EC 1.1.1.0), encoded by AAA027M14_CDS_735 or AAA027M14_CDS_298 or AAA027M14_CDS_292 or AAA027M14_CDS_9.
- CTP + 1,2-dianteisopentadecanoyl-sn-glycerol 3-phosphate <-> PPi + CDP-1,2-dianteisopentadecanoylglycerol in the cytosol. anteisopentadecanoyl-phosphatidate cytidylyltransferase (EC 2.7.7.41), encoded by AAA027M14_CDS_649.
- CTP + 1,2-dihexadec-9-enoyl-sn-glycerol 3-phosphate <-> PPi + CDP-1,2-dihexadec-9-enoylglycerol in the cytosol. CDP-diacylglycerol synthetase (n-C16:1) (EC 2.7.7.41), encoded by AAA027M14_CDS_649.
- NADPH + H+ + 7-methyl-3-oxo-octanoyl-ACP <-> NADP + 7-methyl-3-hydroxy-octanoyl-ACP in the cytosol. 7-methyl-3-oxo-octanoyl-ACP:NADP+ oxidoreductase (EC 1.1.1.0), encoded by AAA027M14_CDS_735 or AAA027M14_CDS_298 or AAA027M14_CDS_292 or AAA027M14_CDS_9.
- NADPH + H+ + 14-methyl-3-oxo-hexa-decanoyl-ACP <-> NADP + 14-methyl-3-hydroxy-hexa-decanoyl-ACP in the cytosol. 14-methyl-3-oxo-hexa-decanoyl-ACP:NADP+ oxidoreductase (EC 1.1.1.0), encoded by AAA027M14_CDS_735 or AAA027M14_CDS_298 or AAA027M14_CDS_292 or AAA027M14_CDS_9.
- 24 UDP-N-acetylglucosamine + Isopentadecanoyllipoteichoic acid (n=24), linked, unsubstituted <-> 24 UDP + Isopentadecanoyllipoteichoic acid (n=24), linked, N-acetyl-D-glucosamine in the cytosol. isopentadecanoyl-lipoteichoic acid synthesis (n=24), linked, N-acetylglucosamine substituted (EC 2.7.8.-), encoded by AAA027M14_CDS_317 or AAA027M14_CDS_67.
- S-Dihydroorotate + Menaquinone 8 -> Orotate + Menaquinol 8 in the cytosol. dihydroorotic acid (menaquinone-8) (EC 1.3.3.1), encoded by AAA027M14_CDS_606 and AAA027M14_CDS_607.
- Succinylbenzoyl-CoA -> CoA + 1-4-Dihydroxy-2-naphthoate in the cytosol. O-Succinylbenzoyl-CoA 1,4-dihydroxy-2-naphthoate-lyase (EC 4.1.3.36), encoded by AAA027M14_CDS_124.
- CTP + 1,2-diisoheptadecanoyl-sn-glycerol 3-phosphate <-> PPi + CDP-1,2-diisoheptadecanoylglycerol in the cytosol. isoheptadecanoyl-phosphatidate cytidylyltransferase (EC 2.7.7.41), encoded by AAA027M14_CDS_649.
- O2 + 2 2-Methylbutyryl-CoA -> 2 H2O + 2 Tiglyl-CoA in the cytosol. (S)-2-methylbutanoyl-CoA:oxygen 2,3-oxidoreductase (EC 1.3.99.2), encoded by AAA027M14_CDS_394.
- Acetyl-CoA + Carboxybiotin-carboxyl-carrier protein -> Malonyl-CoA + Holo-[carboxylase] in the cytosol. Acetyl-CoA:carbon-dioxide ligase (ADP-forming) (EC 6.4.1.2), encoded by AAA027M14_CDS_191 and AAA027M14_CDS_191.
- ATP + H2CO3 + Holo-[carboxylase] <-> ADP + Phosphate + H+ + Carboxybiotin-carboxyl-carrier protein in the cytosol. biotin-carboxyl-carrier-protein:carbon-dioxide ligase (ADP-forming) (EC 6.3.4.14), encoded by AAA027M14_CDS_188 and AAA027M14_CDS_188 and unknown genes.